Enterobacter-Hormaechei (paromita98/RECONSTRUCTION-OF-GENOME-SCALE-METABOLIC-MODEL): partial TCA cycle (obligate autotrophs)
Organism: Enterobacter hormaechei
27 reactions and 13 genes.

1. phosphate:oxaloacetate carboxy-lyase (adding phosphate;phosphoenolpyruvate-forming) (rxn00251_c0), EC 4.1.1.31
   H2O + CO2 + Phosphoenolpyruvate → Phosphate + H+ + Oxaloacetate  (cytosol)
   Genes: NZ_CP035385_1_4698181_4700829

2. acetyl-CoA:oxaloacetate C-acetyltransferase (thioester-hydrolysing) (rxn00256_c0), EC 2.3.3.3, 2.3.3.16, 2.3.3.1, 4.1.3.7
   H2O + Acetyl-CoA + Oxaloacetate → H+ + CoA + Citrate  (cytosol)

3. citrate hydroxymutase (rxn00973_c0), EC 4.2.1.3, 4.2.1.4
   Citrate ⇌ Isocitrate  (cytosol)
   Genes: NZ_CP035385_1_2612231_2609562 or NZ_CP035385_1_760058_762652

4. Isocitrate:NADP+ oxidoreductase (decarboxylating) (rxn00198_c0), EC 1.1.1.42
   NADP + Isocitrate → CO2 + 2-Oxoglutarate + NADPH  (cytosol)
   Genes: NZ_CP035385_1_1803129_1804367

5. Isocitrate:NADP+ oxidoreductase (decarboxylating) (rxn01387_c0), EC 1.1.1.42
   NADP + Isocitrate ⇌ H+ + NADPH + Oxalosuccinate  (cytosol)
   Genes: NZ_CP035385_1_1803129_1804367

6. oxalosuccinate carboxy-lyase (2-oxoglutarate-forming) (rxn00199_c0), EC 1.1.1.42
   H+ + Oxalosuccinate → CO2 + 2-Oxoglutarate  (cytosol)
   Genes: NZ_CP035385_1_1803129_1804367

7. Isocitrate:NADP+ oxidoreductase (rxn15278_c0), EC 1.1.1.42
   NADP + D-threo-Isocitric acid ⇌ H+ + NADPH + Oxalosuccinate  (cytosol)
   Genes: NZ_CP035385_1_1803129_1804367

8. Isocitrate:NADP+ oxidoreductase (rxn15279_c0), EC 1.1.1.42
   NADP + D-erythro-Isocitric acid ⇌ H+ + NADPH + Oxalosuccinate  (cytosol)
   Genes: NZ_CP035385_1_1803129_1804367

9. isocitrate hydro-lyase (cis-aconitate-forming) (rxn01388_c0), EC 4.2.1.3, 4.2.1.4
   Isocitrate ⇌ H2O + cis-Aconitate  (cytosol)
   Genes: NZ_CP035385_1_2612231_2609562 or NZ_CP035385_1_760058_762652

10. citrate hydro-lyase (cis-aconitate-forming) (rxn00974_c0), EC 4.2.1.3, 4.2.1.4
   Citrate ⇌ H2O + cis-Aconitate  (cytosol)
   Genes: NZ_CP035385_1_2612231_2609562 or NZ_CP035385_1_760058_762652

11. isocitrate hydro-lyase (cis-aconitate-forming) (rxn15280_c0), EC 4.2.1.3, 4.2.1.4
   D-threo-Isocitric acid ⇌ H2O + cis-Aconitate  (cytosol)
   Genes: NZ_CP035385_1_2612231_2609562 or NZ_CP035385_1_760058_762652

12. isocitrate hydro-lyase (cis-aconitate-forming) (rxn15281_c0), EC 4.2.1.3, 4.2.1.4
   D-erythro-Isocitric acid ⇌ H2O + cis-Aconitate  (cytosol)
   Genes: NZ_CP035385_1_2612231_2609562 or NZ_CP035385_1_760058_762652

13. citrate hydroxymutase (rxn15171_c0), EC 4.2.1.3, 4.2.1.4
   Citrate ⇌ D-threo-Isocitric acid  (cytosol)
   Genes: NZ_CP035385_1_2612231_2609562 or NZ_CP035385_1_760058_762652

14. Isocitrate:NADP+ oxidoreductase (decarboxylating) (rxn15022_c0), EC 1.1.1.42
   NADP + D-threo-Isocitric acid → CO2 + 2-Oxoglutarate + NADPH  (cytosol)
   Genes: NZ_CP035385_1_1803129_1804367

15. citrate hydroxymutase (rxn15172_c0), EC 4.2.1.3, 4.2.1.4
   Citrate ⇌ D-erythro-Isocitric acid  (cytosol)
   Genes: NZ_CP035385_1_2612231_2609562 or NZ_CP035385_1_760058_762652

16. Isocitrate:NADP+ oxidoreductase (decarboxylating) (rxn15023_c0), EC 1.1.1.42
   NADP + D-erythro-Isocitric acid → CO2 + 2-Oxoglutarate + NADPH  (cytosol)
   Genes: NZ_CP035385_1_1803129_1804367

17. (S)-Malate:oxygen oxidoreductase (rxn00264_c0), EC 1.1.5.4, 1.1.3.3
   O2 + L-Malate → H2O2 + Oxaloacetate  (cytosol)
   Genes: NZ_CP035385_1_3225744_3224098

18. (S)-malate hydro-lyase (fumarate-forming) (rxn00799_c0), EC 4.2.1.2
   L-Malate ⇌ H2O + Fumarate  (cytosol)
   Genes: NZ_CP035385_1_2106997_2108640 or NZ_CP035385_1_2108826_2110217 or NZ_CP035385_1_3006524_3008161 or NZ_CP035385_1_397660_396227

19. fumarate reductase (rxn08527_c0), EC 1.3.5.1
   Fumarate + Menaquinol 8 → Succinate + Menaquinone 8  (cytosol)
   Genes: (NZ_CP035385_1_1320998_1322761 or NZ_CP035385_1_1322780_1323493 or NZ_CP035385_1_413145_411496) and NZ_CP035385_1_410719_410327

20. fumarate reductase complex (i.e. FRD, involved in anaerobic respiration, repressed in aerobic respiration) (rxn09272_c0), EC 1.3.5.1
   Succinate + Ubiquinone-8 → Fumarate + Ubiquinol-8  (cytosol)
   Genes: (NZ_CP035385_1_1320998_1322761 or NZ_CP035385_1_1322780_1323493 or NZ_CP035385_1_413145_411496) and NZ_CP035385_1_410719_410327

21. fumarate reductase (rxn08528_c0), EC 1.3.5.1
   Fumarate + 2-Demethylmenaquinol 8 → Succinate + 2-Demethylmenaquinone 8  (cytosol)
   Genes: (NZ_CP035385_1_1320998_1322761 or NZ_CP035385_1_1322780_1323493 or NZ_CP035385_1_413145_411496) and NZ_CP035385_1_410719_410327

22. Succinic dehydrogenase (rxn09417_c0), EC 1.3.5.1
   Succinate + Ubiquinone-6 → Fumarate + Ubiquinol-6  (cytosol)
   Genes: (NZ_CP035385_1_1320998_1322761 or NZ_CP035385_1_1322780_1323493 or NZ_CP035385_1_413145_411496) and NZ_CP035385_1_410719_410327

23. succinate dehydrogenase (menaquinol 7:0 proton) (rxn13706_c0), EC 1.3.5.1
   Fumarate [cytosol] + mql7 [extracellular space] ⇌ Succinate [cytosol] + Menaquinone 7 [extracellular space]
   Genes: (NZ_CP035385_1_1320998_1322761 or NZ_CP035385_1_1322780_1323493 or NZ_CP035385_1_413145_411496) and NZ_CP035385_1_410719_410327

24. succinate dehydrogenase (methylmenaquinol 7: 0proton) (rxn13707_c0), EC 1.3.5.1
   Fumarate [cytosol] + methymenaquinol 7 [extracellular space] → Succinate [cytosol] + methylmenaquinone 7 [extracellular space]
   Genes: (NZ_CP035385_1_1320998_1322761 or NZ_CP035385_1_1322780_1323493 or NZ_CP035385_1_413145_411496) and NZ_CP035385_1_410719_410327

25. Malate dehydrogenase (menaquinone 8 as acceptor) (rxn08901_c0), EC 1.1.5.4, 1.1.3.3
   L-Malate + Menaquinone 8 → Oxaloacetate + Menaquinol 8  (cytosol)
   Genes: NZ_CP035385_1_3225744_3224098

26. FAD-dependent malate dehydrogenase (rxn08900_c0), EC 1.1.5.4, 1.1.3.3
   L-Malate + Ubiquinone-8 → Oxaloacetate + Ubiquinol-8  (cytosol)
   Genes: NZ_CP035385_1_3225744_3224098

27. MDH4 (rxn10985_c0), EC 1.1.5.4, 1.1.3.3
   L-Malate + Menaquinone6 → Oxaloacetate + Menaquinol6  (cytosol)
   Genes: NZ_CP035385_1_3225744_3224098

Genes: NZ_CP035385_1_1803129_1804367, NZ_CP035385_1_4698181_4700829, NZ_CP035385_1_3225744_3224098, NZ_CP035385_1_2106997_2108640, NZ_CP035385_1_2108826_2110217, NZ_CP035385_1_3006524_3008161, NZ_CP035385_1_397660_396227, NZ_CP035385_1_2612231_2609562, NZ_CP035385_1_760058_762652, NZ_CP035385_1_1320998_1322761, NZ_CP035385_1_1322780_1323493, NZ_CP035385_1_413145_411496, NZ_CP035385_1_410719_410327